A KEGG organism pathway
Organism: Enterobacter hormaechei subsp. hoffmannii ECR091 (Prokaryotes > Bacteria > Enterobacteria > Enterobacter)
Derived from the reference map by orthology, which does not show that the pathway is active here.

Reactions:
* 3-Chloro-2-methyldienelactone => 3-Chloro-2-methylmaleylacetate. 3-Chloro-2-methyldienelactone + H2O <=> 3-Chloro-2-methylmaleylacetate (R09220, EC 3.1.1.45). Catalysed by carboxymethylenebutenolidase: ECR091_01180, ECR091_18215.
* 2-Chloro-5-methyl-cis-dienelactone => 2-Chloro-5-methylmaleylacetate. 2-Chloro-5-methyl-cis-dienelactone + H2O <=> 2-Chloro-5-methylmaleylacetate (R09222, EC 3.1.1.45). Catalysed by carboxymethylenebutenolidase: ECR091_01180, ECR091_18215.

The pathway described above: Toluene degradation - Enterobacter hormaechei subsp. hoffmannii ECR091
KEGG pathway eclc00623
Class: Metabolism > Xenobiotics biodegradation and metabolism
